# Glycolysis / Gluconeogenesis - Riemerella anatipestifer CH3
KEGG pathway rat00010
Organism: Riemerella anatipestifer CH3 (Prokaryotes > Bacteria > Bacteroidota > Riemerella)
Projected from a reference pathway through KEGG orthologs, so not all of it need apply to this organism.
Class: Metabolism > Carbohydrate metabolism

Glycolysis is the process of converting glucose into pyruvate and generating small amounts of ATP (energy) and NADH (reducing power). It is a central pathway that produces important precursor metabolites: six-carbon compounds of glucose-6P and fructose-6P and three-carbon compounds of glycerone-P, glyceraldehyde-3P, glycerate-3P, phosphoenolpyruvate, and pyruvate. Acetyl-CoA, another important precursor metabolite, is produced by oxidative decarboxylation of pyruvate. When the enzyme genes of this pathway are examined in completely sequenced genomes, the reaction steps of three-carbon compounds from glycerone-P to pyruvate form a conserved core module, which is found in almost all organisms and which sometimes contains operon structures in bacterial genomes. Gluconeogenesis is a synthesis pathway of glucose from noncarbohydrate precursors. It is essentially a reversal of glycolysis with minor variations of alternative paths.

Glycolysis (Embden-Meyerhof pathway), glucose => pyruvate (module M00001, complete in this genome)
1. alpha-D-Glucose => alpha-D-Glucose 6-phosphate. ATP + alpha-D-Glucose <=> ADP + alpha-D-Glucose 6-phosphate (R01786, EC 2.7.1.2). Catalysed by glucokinase: M949_0763; glucokinase: M949_0988.
2. alpha-D-Glucose 6-phosphate <=> D-Fructose 6-phosphate (R13199, EC 5.3.1.9). Catalysed by glucose-6-phosphate isomerase: M949_1589.
3. D-Fructose 6-phosphate => D-Fructose 1,6-bisphosphate. ATP + D-Fructose 6-phosphate <=> ADP + D-Fructose 1,6-bisphosphate (R00756, EC 2.7.1.11). Catalysed by 6-phosphofructokinase 1: M949_1773.
4. D-Fructose 1,6-bisphosphate <=> Glycerone phosphate + D-Glyceraldehyde 3-phosphate (R01068, EC 4.1.2.13). Catalysed by fructose-bisphosphate aldolase, class II: M949_1422.
5. Glycerone phosphate <=> D-Glyceraldehyde 3-phosphate. D-Glyceraldehyde 3-phosphate <=> Glycerone phosphate (R01015, EC 5.3.1.1). Catalysed by triosephosphate isomerase (TIM): M949_0016.
6. D-Glyceraldehyde 3-phosphate <=> 3-Phospho-D-glyceroyl phosphate. D-Glyceraldehyde 3-phosphate + Orthophosphate + NAD+ <=> 3-Phospho-D-glyceroyl phosphate + NADH + H+ (R01061, EC 1.2.1.12). Catalysed by glyceraldehyde 3-phosphate dehydrogenase (phosphorylating): M949_1774.
7. 3-Phospho-D-glyceroyl phosphate <=> 3-Phospho-D-glycerate. ATP + 3-Phospho-D-glycerate <=> ADP + 3-Phospho-D-glyceroyl phosphate (R01512, EC 2.7.2.3). Catalysed by phosphoglycerate kinase: M949_1259.
8. 3-Phospho-D-glycerate <=> 2-Phospho-D-glycerate. 2-Phospho-D-glycerate <=> 3-Phospho-D-glycerate (R01518, EC 5.4.2.12). Catalysed by 2,3-bisphosphoglycerate-independent phosphoglycerate mutase: M949_0117.
9. 2-Phospho-D-glycerate <=> Phosphoenolpyruvate. 2-Phospho-D-glycerate <=> Phosphoenolpyruvate + H2O (R00658, EC 4.2.1.11). Catalysed by enolase 1/2/3: M949_1465.
10. Phosphoenolpyruvate => Pyruvate. ATP + Pyruvate <=> ADP + Phosphoenolpyruvate (R00200, EC 2.7.1.40). Catalysed by pyruvate kinase: M949_1382.

Gluconeogenesis, oxaloacetate => fructose-6P (module M00003, complete in this genome)
1. Oxaloacetate => Phosphoenolpyruvate. ATP + Oxaloacetate <=> ADP + Phosphoenolpyruvate + CO2 (R00341, EC 4.1.1.49). Catalysed by phosphoenolpyruvate carboxykinase (ATP): M949_1243.
2. Phosphoenolpyruvate <=> 2-Phospho-D-glycerate. Reaction R00658 (M949_1465), as in step 9 of module M00001.
3. 2-Phospho-D-glycerate <=> 3-Phospho-D-glycerate. Reaction R01518 (M949_0117), as in step 8 of module M00001.
4. 3-Phospho-D-glycerate <=> 3-Phospho-D-glyceroyl phosphate. Reaction R01512 (M949_1259), as in step 7 of module M00001.
5. 3-Phospho-D-glyceroyl phosphate <=> D-Glyceraldehyde 3-phosphate. Reaction R01061 (M949_1774), as in step 6 of module M00001.
6. D-Glyceraldehyde 3-phosphate <=> Glycerone phosphate. Reaction R01015 (M949_0016), as in step 5 of module M00001.
7. Glycerone phosphate + D-Glyceraldehyde 3-phosphate <=> D-Fructose 1,6-bisphosphate. Reaction R01068 (M949_1422), as in step 4 of module M00001.
8. D-Fructose 1,6-bisphosphate => D-Fructose 6-phosphate. D-Fructose 1,6-bisphosphate + H2O <=> D-Fructose 6-phosphate + Orthophosphate (R00762, EC 3.1.3.11). Catalysed by fructose-1,6-bisphosphatase I: M949_1747.

Pyruvate oxidation, pyruvate => acetyl-CoA (module M00307, complete in this genome)
1. Pyruvate + Thiamin diphosphate => 2-(alpha-Hydroxyethyl)thiamine diphosphate. Pyruvate + Thiamin diphosphate <=> 2-(alpha-Hydroxyethyl)thiamine diphosphate + CO2 (R00014, EC 1.2.4.1). Catalysed by pyruvate dehydrogenase E1 component subunit alpha: M949_0542; pyruvate dehydrogenase E1 component subunit beta: M949_1779.
2. 2-(alpha-Hydroxyethyl)thiamine diphosphate + Enzyme N6-(lipoyl)lysine <=> [Dihydrolipoyllysine-residue acetyltransferase] S-acetyldihydrolipoyllysine + Thiamin diphosphate (R03270, EC 1.2.4.1). Catalysed by pyruvate dehydrogenase E1 component subunit alpha: M949_0542; pyruvate dehydrogenase E1 component subunit beta: M949_1779.
3. [Dihydrolipoyllysine-residue acetyltransferase] S-acetyldihydrolipoyllysine <=> Acetyl-CoA + Enzyme N6-(dihydrolipoyl)lysine. Acetyl-CoA + Enzyme N6-(dihydrolipoyl)lysine <=> CoA + [Dihydrolipoyllysine-residue acetyltransferase] S-acetyldihydrolipoyllysine (R02569, EC 2.3.1.12). Catalysed by pyruvate dehydrogenase E2 component (dihydrolipoyllysine-residue acetyltransferase): M949_0543.
  Alternative to steps 1-3: Pyruvate => Acetyl-CoA. Pyruvate + CoA + NAD+ <=> Acetyl-CoA + CO2 + NADH + H+ (R00209, EC 1.2.1.104). Catalysed by pyruvate dehydrogenase E1 component subunit alpha: M949_0542; pyruvate dehydrogenase E1 component subunit beta: M949_1779; dihydrolipoyl dehydrogenase: M949_1966, M949_1696; pyruvate dehydrogenase E2 component (dihydrolipoyllysine-residue acetyltransferase): M949_0543.
4. Enzyme N6-(dihydrolipoyl)lysine <=> Enzyme N6-(lipoyl)lysine. Enzyme N6-(dihydrolipoyl)lysine + NAD+ <=> Enzyme N6-(lipoyl)lysine + NADH + H+ (R07618, EC 1.8.1.4). Catalysed by dihydrolipoyl dehydrogenase: M949_1966, M949_1696.

Further reactions
  beta-D-Glucose => beta-D-Glucose 6-phosphate. ATP + beta-D-Glucose <=> ADP + beta-D-Glucose 6-phosphate (R01600, EC 2.7.1.2). Catalysed by glucokinase: M949_0763; glucokinase: M949_0988.
  alpha-D-Glucose 6-phosphate <=> beta-D-Glucose 6-phosphate (R02739, EC 5.3.1.9). Catalysed by glucose-6-phosphate isomerase: M949_1589.
  alpha-D-Glucose 6-phosphate <=> beta-D-Fructose 6-phosphate (R02740, EC 5.3.1.9). Catalysed by glucose-6-phosphate isomerase: M949_1589.
  Acetate => Acetyl-CoA. ATP + Acetate + CoA <=> AMP + Diphosphate + Acetyl-CoA (R00235, EC 6.2.1.1). Catalysed by acetyl-CoA synthetase: M949_2145.
  Acetaldehyde <=> Acetate. Acetaldehyde + NAD+ + H2O <=> Acetate + NADH + H+ (R00710, EC 1.2.1.3). Catalysed by aldehyde dehydrogenase (NAD+): M949_1319.
  D-Glucose 1-phosphate <=> alpha-D-Glucose 6-phosphate (R00959, EC 5.4.2.2). Catalysed by phosphoglucomutase: M949_1678.

Compounds on the reference map, across all species
Pyruvate; Acetyl-CoA; D-Glucose; Acetate; Oxaloacetate; Thiamin diphosphate; Phosphoenolpyruvate; Acetaldehyde; D-Fructose 6-phosphate; D-Glucose 1-phosphate; Glycerone phosphate; D-Glyceraldehyde 3-phosphate; (S)-Lactate; 3-Phospho-D-glycerate; beta-D-Glucose; 3-Phospho-D-glyceroyl phosphate; alpha-D-Glucose; D-Fructose 1,6-bisphosphate; Ethanol; 2-Phospho-D-glycerate; alpha-D-Glucose 6-phosphate; 2,3-Bisphospho-D-glycerate; beta-D-Glucose 6-phosphate; Salicin; 2-(alpha-Hydroxyethyl)thiamine diphosphate; Arbutin; Arbutin 6-phosphate; Salicin 6-phosphate; Enzyme N6-(lipoyl)lysine; Enzyme N6-(dihydrolipoyl)lysine; [Dihydrolipoyllysine-residue acetyltransferase] S-acetyldihydrolipoyllysine

Modules complete in this genome
  Glycolysis, core module involving three-carbon compounds (M00002)
  Gluconeogenesis, oxaloacetate => fructose-6P (M00003)
  Glycolysis (Embden-Meyerhof pathway), glucose => pyruvate (M00001)
  Pyruvate oxidation, pyruvate => acetyl-CoA (M00307)

Related pathways
  Citrate cycle (TCA cycle); Pentose phosphate pathway; Starch and sucrose metabolism; Pyruvate metabolism; Propanoate metabolism; Carbon fixation by Calvin cycle
